A KEGG organism pathway
Organism: Nitratidesulfovibrio vulgaris DP4 (Prokaryotes > Bacteria > Thermodesulfobacteriota > Nitratidesulfovibrio)
The steps and any description are KEGG's general ones. This genome's genes are matched to them by orthology.

Interactions and regulation (reference wiring, genes placed by orthology):
Key: -> activation, -| inhibition, => induced expression, =| repressed expression, --- binding, -+- dissociation, ..> indirect effect, -/- lost interaction, ... state change.
Dvul_1156 [cheA]/Dvul_1209 [cheA]/Dvul_1540 [cheA] -> Dvul_0160 [cheY] group (Dvul_0160 [cheY], Dvul_0539 [cheY], Dvul_1155 [cheY], Dvul_1541 [cheY], Dvul_1649 [cheY]); Dvul_1150 [cheB]/Dvul_1538 [cheB]/Dvul_2487 [cheBR]; Dvul_1997 [cheV]/Dvul_2308 [cheV]/Dvul_2905 [cheV] (phosphorylation)
Dvul_1150 [cheB]/Dvul_1538 [cheB]/Dvul_2487 [cheBR] -> Dvul_0205 [mcp] group (Dvul_0205 [mcp], Dvul_0230 [mcp], Dvul_0296 [mcp], Dvul_0339 [mcp], Dvul_0568 [mcp], Dvul_0662 [mcp], Dvul_0942 [mcp], Dvul_0949 [mcp], Dvul_1197 [mcp], Dvul_1207 [mcp], Dvul_1280 [mcp], Dvul_1295 [mcp], Dvul_1305 [mcp], Dvul_1674 [mcp], Dvul_2264 [mcp], Dvul_2292 [mcp], Dvul_2315 [mcp], Dvul_2346 [mcp], Dvul_2361 [mcp], Dvul_2572 [mcp], Dvul_2639 [mcp], Dvul_2786 [mcp], Dvul_2798 [mcp], Dvul_2947 [mcp]) (demethylation, inhibition)
Dvul_0205 [mcp] group -> the complex of Dvul_1154 [cheW] group (Dvul_1154 [cheW], Dvul_1208 [cheW], Dvul_1259 [cheW], Dvul_2360 [cheW]) + Dvul_1156 [cheA]/Dvul_1209 [cheA]/Dvul_1540 [cheA]
Dvul_0160 [cheY] group ..> the complex of Dvul_2915 [fliN] + Dvul_2074 [fliM] + Dvul_2669 [fliG]
the complex of Dvul_2915 [fliN] + Dvul_2074 [fliM] + Dvul_2669 [fliG] ..> the complex of Dvul_0642 [motA] group (Dvul_0642 [motA], Dvul_1012 [motA], Dvul_2319 [motA], Dvul_2911 [motA]) + Dvul_0641 [motB] group (Dvul_0641 [motB], Dvul_1013 [motB], Dvul_2320 [motB], Dvul_2912 [motB], Dvul_2913 [motB])
Dvul_0398 [cheD] -> Dvul_0205 [mcp] group
Dvul_1152 [cheR]/Dvul_1539 [cheR]/Dvul_2487 [cheBR] -> Dvul_0205 [mcp] group (methylation, inhibition)
Dvul_1621 [cheZ] -| Dvul_0160 [cheY] group (dephosphorylation)
Dvul_2679 [cheX] -| Dvul_0160 [cheY] group (dephosphorylation)
Dvul_2915 [fliN] -| Dvul_0160 [cheY] group (dephosphorylation)

Genes:
Dvul_0205: methyl-accepting chemotaxis sensory transducer [K03406]
Dvul_0230: methyl-accepting chemotaxis sensory transducer [K03406]
Dvul_0296: methyl-accepting chemotaxis sensory transducer [K03406]
Dvul_0339: methyl-accepting chemotaxis sensory transducer [K03406]
Dvul_0568: methyl-accepting chemotaxis sensory transducer [K03406]
Dvul_0662: methyl-accepting chemotaxis sensory transducer [K03406]
Dvul_0942: methyl-accepting chemotaxis sensory transducer [K03406]
Dvul_0949: methyl-accepting chemotaxis sensory transducer [K03406]
Dvul_1197: methyl-accepting chemotaxis sensory transducer [K03406]
Dvul_1207: methyl-accepting chemotaxis sensory transducer [K03406]
Dvul_1280: methyl-accepting chemotaxis sensory transducer [K03406]
Dvul_1295: methyl-accepting chemotaxis sensory transducer [K03406]
Dvul_1305: methyl-accepting chemotaxis sensory transducer [K03406]
Dvul_1674: methyl-accepting chemotaxis sensory transducer [K03406]
Dvul_2264: methyl-accepting chemotaxis sensory transducer [K03406]
Dvul_2292: methyl-accepting chemotaxis sensory transducer [K03406]
Dvul_2315: methyl-accepting chemotaxis sensory transducer [K03406]
Dvul_2346: methyl-accepting chemotaxis sensory transducer [K03406]
Dvul_2361: methyl-accepting chemotaxis sensory transducer [K03406]
Dvul_2572: methyl-accepting chemotaxis sensory transducer [K03406]
Dvul_2639: methyl-accepting chemotaxis sensory transducer [K03406]
Dvul_2786: methyl-accepting chemotaxis sensory transducer [K03406]
Dvul_2798: methyl-accepting chemotaxis sensory transducer [K03406]
Dvul_2947: methyl-accepting chemotaxis sensory transducer [K03406]
Dvul_1156: CheA signal transduction histidine kinase [K03407; EC 2.7.13.3]
Dvul_1209: CheA signal transduction histidine kinase [K03407; EC 2.7.13.3]
Dvul_1540: CheA signal transduction histidine kinase [K03407; EC 2.7.13.3]
Dvul_1154: putative CheW protein [K03408]
Dvul_1208: putative CheW protein [K03408]
Dvul_1259: CheW protein [K03408]
Dvul_2360: CheW protein [K03408]
Dvul_0160: response regulator receiver protein [K03413]
Dvul_0539: response regulator receiver protein [K03413]
Dvul_1155: response regulator receiver protein [K03413]
Dvul_1541: response regulator receiver protein [K03413]
Dvul_1649: response regulator receiver protein [K03413]
Dvul_1621: putative chemotaxis phosphatase, CheZ [K03414]
Dvul_2679: chemotaxis protein CheX, putative [K03409]
Dvul_1150: response regulator receiver modulated CheB methylesterase [K03412; EC 3.1.1.61, 3.5.1.44]
Dvul_1538: response regulator receiver modulated CheB methylesterase [K03412; EC 3.1.1.61, 3.5.1.44]
Dvul_2487: signal transduction histidine kinase with CheB and CheR activity [K13924; EC 2.1.1.80, 3.1.1.61]
Dvul_1997: putative CheW protein [K03415]
Dvul_2308: putative CheW protein [K03415]
Dvul_2905: putative CheW protein [K03415]
Dvul_0398: CheD [K03411; EC 3.5.1.44]
Dvul_1152: MCP methyltransferase, CheR-type [K00575; EC 2.1.1.80]
Dvul_1539: MCP methyltransferase, CheR-type [K00575; EC 2.1.1.80]
Dvul_2669: flagellar motor switch protein FliG [K02410]
Dvul_2074: flagellar motor switch protein FliM [K02416]
Dvul_2915: flagellar motor switch protein FliN [K02417]
Dvul_0642: chemotaxis protein MotA [K02556]
Dvul_1012: MotA/TolQ/ExbB proton channel [K02556]
Dvul_2319: MotA/TolQ/ExbB proton channel [K02556]
Dvul_2911: MotA/TolQ/ExbB proton channel [K02556]
Dvul_0641: OmpA/MotB domain protein [K02557]
Dvul_1013: OmpA/MotB domain protein [K02557]
Dvul_2320: OmpA/MotB domain protein [K02557]
Dvul_2912: OmpA/MotB domain protein [K02557]
Dvul_2913: OmpA/MotB domain protein [K02557]

The pathway described above: Bacterial chemotaxis - Nitratidesulfovibrio vulgaris DP4
KEGG pathway dvl02030
Class: Cellular Processes > Cell motility
